Glutathione metabolism in Burkholderia mallei (strain SAVP1)
Subsystem of Path2Models BMID000000140583, a genome-scale metabolic model of Burkholderia mallei (strain SAVP1). It holds 19 reactions and 34 genes.
The model assigns no subsystems; reactions are grouped by the KEGG pathway of their KEGG reaction, so a group may be only a fragment of its pathway. Arrows are two-way because the pipeline did not curate directions.

1. D-glucose-6-phosphate:NADP+ 1-oxidoreductase (MNXR2456_i), EC 1.1.1.49
   H(+) + 6-O-phosphono-D-glucono-1,5-lactone + NADPH <-> NADP(+) + beta-D-glucose 6-phosphate(2-)  (intracellular)
   Genes: BMASAVP1_A0780 or MetaCyc_GHFL_781_MONOMER

2. Isocitrate:NADP+ oxidoreductase (decarboxylating) (MNXR31729_i), EC 1.1.1.42
   CO(2) + 2-oxoglutarate + NADPH <-> NADP(+) + isocitrate(3-)  (intracellular)
   Genes: BMASAVP1_A0683

3. glutathione:NADP+ oxidoreductase (MNXR2826_i), EC 1.6.4.2, 1.8.1.7
   H(+) + glutathione disulfide(2-) + NADPH <-> NADP(+) + 2 glutathione  (intracellular)
   Genes: BMASAVP1_A3030 or MetaCyc_GHFL_3029_MONOMER

4. glutathione:hydrogen-peroxide oxidoreductase (MNXR2828_i), EC 1.11.1.9
   hydrogen peroxide + 2 glutathione <-> glutathione disulfide(2-) + 2 H2O  (intracellular)
   Genes: BMASAVP1_A2074 or MetaCyc_GHFL_2074_MONOMER

5. glutathione:lipid-hydroperoxide oxidoreductase (MNXR59453_i), EC 1.11.1.12
   lipid + glutathione disulfide(2-) + 2 H2O <-> alkyl hydroperoxide + 2 glutathione  (intracellular)
   Genes: MetaCyc_GHFL_2074_MONOMER

6. gamma-L-glutamyl-L-cysteine:glycine ligase (ADP-forming) (MNXR2832_i), EC 6.3.2.3
   H(+) + glutathione + ADP + phosphate <-> glycine + ATP + L-gamma-glutamyl-L-cysteinate(1-)  (intracellular)
   Genes: BMASAVP1_A0188 or MetaCyc_GHFL_189_MONOMER

7. L-glutamate:L-cysteine gamma-ligase (ADP-forming) (MNXR32879_i), EC 6.3.2.2
   H(+) + L-gamma-glutamyl-L-cysteinate(1-) + ADP + phosphate <-> ATP + L-cysteine zwitterion + L-glutamate  (intracellular)
   Genes: BMASAVP1_A0189 or BMASAVP1_A2834 or MetaCyc_GHFL_190_MONOMER or MetaCyc_GHFL_2833_MONOMER

8. L-cysteinylglycine dipeptidase (MNXR718_i), EC 3.4.11.1, 3.4.11.2, 3.4.11.23, 3.4.13.-, 3.4.13.18, 3.4.13.3
   H2O + L-cysteinylglycine <-> glycine + L-cysteine zwitterion  (intracellular)
   Genes: BMASAVP1_A0040 or BMASAVP1_A2614 or BMASAVP1_A2339 or MetaCyc_GHFL_2339_MONOMER

9. R04951 (MNXR15854_i), EC 3.4.11.1, 3.4.11.2, 3.4.11.23, 3.4.13.-
   H2O + R-S-Cysteinylglycine <-> S-alkyl-L-cysteine + glycine  (intracellular)
   Genes: BMASAVP1_A0040 or BMASAVP1_A2614 or BMASAVP1_A2339

10. (5-Glutamyl)-peptide:amino-acid 5-glutamyltransferase (MNXR48635_i), EC 2.3.2.2
   H2O + R-S-Glutathione <-> H(+) + R-S-Cysteinylglycine + L-glutamate  (intracellular)
   Genes: BMASAVP1_0371 or BMASAVP1_A0214 or BMASAVP1_A2701

11. glutathione gamma-glutamylaminopeptidase (MNXR31648_i), EC 2.3.2.2, 3.4.11.4, 3.4.19.13
   H2O + glutathione <-> L-cysteinylglycine + L-glutamate  (intracellular)
   Genes: BMASAVP1_0371 or BMASAVP1_A0214 or BMASAVP1_A2701

12. glutathione:L-amino-acid 5-glutamyltransferase (MNXR54737_i), EC 2.3.2.2
   H(+) + an L-amino acid + glutathione <-> 5-L-glutamyl amino acid + L-cysteinylglycine  (intracellular)
   Genes: BMASAVP1_0371 or BMASAVP1_A0214 or BMASAVP1_A2701 or MetaCyc_GHFL_215_MONOMER or MetaCyc_GHFL_2700_MONOMER or MetaCyc_GHFL_3903_MONOMER

13. (5-L-Glutamyl)-L-amino-acid 5-glutamyltransferase (cyclizing) (MNXR54280_i), EC 2.3.2.4
   H(+) + an L-amino acid + 5-oxo-L-prolinate <-> 5-L-glutamyl amino acid  (intracellular)

14. 5-oxo-L-proline amidohydrolase (ATP-hydrolysing) (MNXR33124_i), EC 3.5.2.9
   2 H2O + ATP + 5-oxo-L-prolinate <-> H(+) + ADP + L-glutamate + phosphate  (intracellular)

15. RX:glutathione R-transferase (MNXR51629_i), EC 2.5.1.18
   hexyl group + R-S-Glutathione <-> glutathione + RX  (intracellular)
   Genes: BMASAVP1_1164 or BMASAVP1_1267 or BMASAVP1_A0257 or BMASAVP1_A0258 or BMASAVP1_A0276 or BMASAVP1_A1158 or BMASAVP1_A1591 or BMASAVP1_A2419 or BMASAVP1_A2986

16. 6-phospho-D-gluconate:NADP+ 2-oxidoreductase (decarboxylating) (MNXR2793_i), EC 1.1.1.-, 1.1.1.44
   CO(2) + D-ribulose 5-phosphate(2-) + NADPH <-> 6-phosphonatooxy-D-gluconate + NADP(+)  (intracellular)

17. S-adenosylmethioninamine:spermidine 3-aminopropyltransferase (MNXR4895_i), EC 2.5.1.16, 2.5.1.22
   H(+) + 5'-S-methyl-5'-thioadenosine + spermine(4+) <-> spermidine(3+) + S-adenosylmethioninaminium  (intracellular)
   Genes: BMASAVP1_A0390

18. S-adenosylmethioninamine:putrescine 3-aminopropyltransferase (MNXR4892_i), EC 2.5.1.16
   H(+) + spermidine(3+) + 5'-S-methyl-5'-thioadenosine <-> putrescine + S-adenosylmethioninaminium  (intracellular)
   Genes: BMASAVP1_A0390 or MetaCyc_GHFL_391_MONOMER

19. S-adenosylmethioninamine:cadaverine 3-aminopropyltransferase (MNXR60752_i), EC 2.5.1.16
   H(+) + 5'-S-methyl-5'-thioadenosine + aminopropylcadaverine <-> S-adenosylmethioninaminium + cadaverine  (intracellular)
   Genes: BMASAVP1_A0390